Pathway: beta-Alanine metabolism - Francisella tularensis subsp. mediasiatica FSC147
KEGG pathway ftm00410
Organism: Francisella tularensis subsp. mediasiatica FSC147 (Prokaryotes > Bacteria > other Gammaproteobacteria > Francisella)
The steps and any description are KEGG's general ones. This genome's genes are matched to them by orthology.
Class: Metabolism > Metabolism of other amino acids

[Reactions]
* beta-Alanine => Pantothenate. ATP + (R)-Pantoate + beta-Alanine <=> AMP + Diphosphate + Pantothenate (R02473, EC 6.3.2.1). Catalysed by pantoate--beta-alanine ligase: panC (FTM_0634).
* L-Aspartate => beta-Alanine. L-Aspartate <=> beta-Alanine + CO2 (R00489, EC 4.1.1.11). Catalysed by aspartate 1-decarboxylase: panD (FTM_0633).
